Pathway: Sulfur relay system - Bordetella bronchiseptica MO149
KEGG pathway bbm04122
Organism: Bordetella bronchiseptica MO149 (Prokaryotes > Bacteria > Betaproteobacteria > Bordetella)
Derived from the reference map by orthology, which does not show that the pathway is active here.
Class: Genetic Information Processing > Folding, sorting and degradation

[Interactions and regulation (reference wiring, genes placed by orthology)]
  iscS activates BN115_3139 [TST].
  iscS activates BN115_1961 [tusA].
  moaD binds thiF.
  moaD activates moaE.
  iscS activates thiF.

[Genes]
  iscS (BN115_2820): cysteine desulfurase [K04487; EC 2.8.1.7]
  BN115_3139: putative sulfurtransferase [K01011; EC 2.8.1.1, 2.8.1.2]
  BN115_1961: conserved hypothetical protein [K04085; EC 2.8.1.-]
  trmU (BN115_3087): tRNA (5-methylaminomethyl-2-thiouridylate)-methyltransferase [K00566; EC 2.8.1.13]
  moaE (BN115_1285): molybdopterin converting factor [K03635; EC 2.8.1.12]
  moaA (BN115_1282): molybdenum cofactor biosynthesis protein [K03639; EC 4.1.99.22]
  moaD (BN115_1286): molybdopterin converting factor [K03636]
  thiF (BN115_0286): adenylyltransferase [K21029; EC 2.7.7.80]
  moaC (BN115_1287): molybdenum cofactor biosynthesis protein [K03637; EC 4.6.1.17]
  mogA (BN115_1354): molybdopterin biosynthesis protein [K03831; EC 2.7.7.75]
  moaB (BN115_1284): molybdenum cofactor biosynthesis protein [K03638; EC 2.7.7.75]
  BN115_0483: conserved hypothetical protein [K03154]
